# Pentose phosphate pathway - Aquimarina sp. TRL1
KEGG pathway aqr00030
Organism: Aquimarina sp. TRL1 (Prokaryotes > Bacteria > Bacteroidota > Aquimarina)
Genes are placed on KEGG's reference pathway by orthology. The organism may not use every step.
Only part of this genome's gene assignments is listed here.
Class: Metabolism > Carbohydrate metabolism

The pentose phosphate pathway is a process of glucose turnover that produces NADPH as reducing equivalents and pentoses as essential parts of nucleotides. There are two different phases in the pathway. One is irreversible oxidative phase in which glucose-6P is converted to ribulose-5P by oxidative decarboxylation, and NADPH is generated. The other is reversible non-oxidative phase in which phosphorylated sugars are interconverted to generate xylulose-5P, ribulose-5P, and ribose-5P. Phosphoribosyl pyrophosphate (PRPP) formed from ribose-5P is an activated compound used in the biosynthesis of histidine and purine/pyrimidine nucleotides. This pathway map also shows the Entner-Doudoroff pathway where 6-P-gluconate is dehydrated and then cleaved into pyruvate and glyceraldehyde-3P.

Formaldehyde assimilation, ribulose monophosphate pathway (module M00345, partly present)
1. D-Ribulose 5-phosphate + Formaldehyde <=> D-arabino-Hex-3-ulose 6-phosphate. Reaction R05338.
2. D-arabino-Hex-3-ulose 6-phosphate <=> D-Fructose 6-phosphate. Reaction R05339.
3. D-Fructose 6-phosphate => D-Fructose 1,6-bisphosphate. ATP + D-Fructose 6-phosphate <=> ADP + D-Fructose 1,6-bisphosphate (R00756, EC 2.7.1.11). Catalysed by 6-phosphofructokinase 1: pfkA (HN014_19490), pfkA (HN014_21500).
4. D-Fructose 1,6-bisphosphate <=> D-Glyceraldehyde 3-phosphate. D-Fructose 1,6-bisphosphate <=> Glycerone phosphate + D-Glyceraldehyde 3-phosphate (R01068, EC 4.1.2.13). Catalysed by fructose-bisphosphate aldolase, class II: fbaA (HN014_11585).

Further reactions
D-Ribulose 5-phosphate <=> D-Ribose 5-phosphate. D-Ribose 5-phosphate <=> D-Ribulose 5-phosphate (R01056, EC 5.3.1.6). Catalysed by ribose 5-phosphate isomerase B: rpiB (HN014_07035).
Sedoheptulose 7-phosphate + D-Glyceraldehyde 3-phosphate <=> D-Erythrose 4-phosphate + D-Fructose 6-phosphate (R08575, EC 2.2.1.2). Catalysed by transaldolase: fsa (HN014_11435), fsa (HN014_15760).
D-Fructose 6-phosphate <=> alpha-D-Glucose 6-phosphate. alpha-D-Glucose 6-phosphate <=> D-Fructose 6-phosphate (R13199, EC 5.3.1.9). Catalysed by glucose-6-phosphate isomerase: pgi (HN014_06400).
alpha-D-Glucose 6-phosphate <=> beta-D-Glucose 6-phosphate (R02739, EC 5.3.1.9). Catalysed by glucose-6-phosphate isomerase: pgi.
D-Fructose 1,6-bisphosphate => D-Fructose 6-phosphate. D-Fructose 1,6-bisphosphate + H2O <=> D-Fructose 6-phosphate + Orthophosphate (R00762, EC 3.1.3.11). Catalysed by fructose-1,6-bisphosphatase I: fbp (HN014_08510).
alpha-D-Glucose 6-phosphate <=> beta-D-Fructose 6-phosphate (R02740, EC 5.3.1.9). Catalysed by glucose-6-phosphate isomerase: pgi.
D-Ribose <=> D-Ribose 5-phosphate. ATP + D-Ribose <=> ADP + D-Ribose 5-phosphate (R01051, EC 2.7.1.15). Catalysed by ribokinase: rbsK (HN014_11415).
Deoxyribose <=> 2-Deoxy-D-ribose 5-phosphate. 2-Deoxy-D-ribose 5-phosphate + ADP <=> Deoxyribose + ATP (R02750, EC 2.7.1.15). Catalysed by ribokinase: rbsK.

Modules complete in this genome
Pentose phosphate pathway, non-oxidative phase, fructose-6P => ribose-5P (M00007)
